AGORA2 Lactobacillus paracasei UCD174: Fatty acid synthesis
Organism: Lactobacillus paracasei UCD174
103 reactions and 7 genes.
Reactions are grouped by the subsystem they have in other AGORA2 strains.

- 10-methyl-undecanoyl-ACP + proton + Malonyl-[acyl-carrier protein] => 12-methyl-3-oxo-tridecanoyl-ACP + acyl carrier protein + Carbon dioxide in the cytoplasm. 10-methyl-undecanoyl-ACPmalonyl-[acyl-carrier-protein] C-acyltransferase (decarboxylating) (EC 2.3.1.41), encoded by LCAUCD174_RS03685 and LCAUCD174_RS03710. MetaNetX MNXR47572.
- 12-methyl-3-oxo-tridecanoyl-ACP + proton + Nicotinamide adenine dinucleotide phosphate - reduced <=> 12-methyl-3-hydroxy-tridecanoyl-ACP + Nicotinamide adenine dinucleotide phosphate in the cytoplasm. 12-methyl-3-oxo-tridecanoyl-ACPNADP+ oxidoreductase (EC 1.1.1.100), encoded by LCAUCD174_RS00935 or LCAUCD174_RS03705 or LCAUCD174_RS09830. MetaNetX MNXR27700.
- 12-methyl-tridecanoyl-ACP + proton + Malonyl-[acyl-carrier protein] => 14-methyl-3-oxo-pentadecanoyl-ACP + acyl carrier protein + Carbon dioxide in the cytoplasm. 12-methyl-tridecanoyl-ACPmalonyl-[acyl-carrier-protein] C-acyltransferase (decarboxylating) (EC 2.3.1.41), encoded by LCAUCD174_RS03710 and LCAUCD174_RS03685. MetaNetX MNXR47573.
- 14-methyl-3-oxo-pentadecanoyl-ACP + proton + Nicotinamide adenine dinucleotide phosphate - reduced <=> 14-methyl-3-hydroxy-pentadecanoyl-ACP + Nicotinamide adenine dinucleotide phosphate in the cytoplasm. 14-methyl-3-oxo-pentadecanoyl-ACPNADP+ oxidoreductase (EC 1.1.1.100), encoded by LCAUCD174_RS03705 or LCAUCD174_RS09830 or LCAUCD174_RS00935. MetaNetX MNXR27704.
- 2-methylpropionyl-ACP,isobutyryl-ACP + proton + Malonyl-[acyl-carrier protein] => 4-methyl-3-oxo-pentanoyl-ACP + acyl carrier protein + Carbon dioxide in the cytoplasm. 2-methylpropionyl-ACPmalonyl-[acyl-carrier-protein] C-acyltransferase (decarboxylating) (EC 2.3.1.41), encoded by LCAUCD174_RS03710 and LCAUCD174_RS03685. MetaNetX MNXR47568.
- 4-methyl-3-oxo-pentanoyl-ACP + proton + Nicotinamide adenine dinucleotide phosphate - reduced <=> 4-methyl-3-hydroxy-pentanoyl-ACP + Nicotinamide adenine dinucleotide phosphate in the cytoplasm. 4-methyl-3-oxo-pentanoyl-ACPNADP+ oxidoreductase (EC 1.1.1.100), encoded by LCAUCD174_RS03705 or LCAUCD174_RS09830 or LCAUCD174_RS00935. MetaNetX MNXR27684.
- 3-methylbutanoyl-ACP,isovaleryl-ACP + proton + Malonyl-[acyl-carrier protein] => 5-methyl-3-oxo-hexanoyl-ACP + acyl carrier protein + Carbon dioxide in the cytoplasm. 3-methylbutanoyl-ACPmalonyl-[acyl-carrier-protein] C-acyltransferase (decarboxylating) (EC 2.3.1.41), encoded by LCAUCD174_RS03685 and LCAUCD174_RS03710. MetaNetX MNXR47561.
- 5-methyl-3-oxo-hexanoyl-ACP + proton + Nicotinamide adenine dinucleotide phosphate - reduced <=> 5-methyl-3-hydroxy-hexanoyl-ACP + Nicotinamide adenine dinucleotide phosphate in the cytoplasm. 5-methyl-3-oxo-hexanoyl-ACPNADP+ oxidoreductase (EC 1.1.1.100), encoded by LCAUCD174_RS03705 or LCAUCD174_RS09830 or LCAUCD174_RS00935. MetaNetX MNXR27659.
- 5-methyl-3-hydroxy-hexanoyl-ACP => 5-methyl-trans-hex-2-enoyl-ACP + Water in the cytoplasm. 5-methyl-3-hydroxy-hexanoyl-ACP hydro-lyase (EC 4.2.1.59), no gene assigned. MetaNetX MNXR27660.
- 5-methyl-trans-hex-2-enoyl-ACP + proton + Nicotinamide adenine dinucleotide phosphate - reduced => 5-methyl-hexanoyl-ACP + Nicotinamide adenine dinucleotide phosphate in the cytoplasm. 5mthex2eACP[c][e]:nad[c]P+ oxidoreductase (A-specific) (EC 1.3.1.10), no gene assigned. MetaNetX MNXR27661.
- 5-methyl-hexanoyl-ACP + proton + Malonyl-[acyl-carrier protein] => 7-methyl-3-oxo-octanoyl-ACP + acyl carrier protein + Carbon dioxide in the cytoplasm. 5-methyl-hexanoyl-ACPmalonyl-[acyl-carrier-protein] C-acyltransferase (decarboxylating) (EC 2.3.1.41), encoded by LCAUCD174_RS03710 and LCAUCD174_RS03685. MetaNetX MNXR47562.
- 7-methyl-3-oxo-octanoyl-ACP + proton + Nicotinamide adenine dinucleotide phosphate - reduced <=> 7-methyl-3-hydroxy-octanoyl-ACP + Nicotinamide adenine dinucleotide phosphate in the cytoplasm. 7-methyl-3-oxo-octanoyl-ACPNADP+ oxidoreductase (EC 1.1.1.100), encoded by LCAUCD174_RS00935 or LCAUCD174_RS03705 or LCAUCD174_RS09830. MetaNetX MNXR27663.
- 7-methyl-3-hydroxy-octanoyl-ACP => 7-methyl-trans-oct-2-enoyl-ACP + Water in the cytoplasm. 7-methyl-3-hydroxy-octanoyl-ACP hydro-lyase (EC 4.2.1.59), no gene assigned. MetaNetX MNXR27664.
- 7-methyl-trans-oct-2-enoyl-ACP + proton + Nicotinamide adenine dinucleotide phosphate - reduced => 7-methyl-octanoyl-ACP + Nicotinamide adenine dinucleotide phosphate in the cytoplasm. 7mtoct2eACP[c][e]:nad[c]P+ oxidoreductase (A-specific) (EC 1.3.1.10), no gene assigned. MetaNetX MNXR27665.
- 7-methyl-octanoyl-ACP + proton + Malonyl-[acyl-carrier protein] => 9-methyl-3-oxo-decanoyl-ACP + acyl carrier protein + Carbon dioxide in the cytoplasm. 7-methyl-octanoyl-ACPmalonyl-[acyl-carrier-protein] C-acyltransferase (decarboxylating) (EC 2.3.1.41), encoded by LCAUCD174_RS03685 and LCAUCD174_RS03710. MetaNetX MNXR47563.
- 9-methyl-3-oxo-decanoyl-ACP + proton + Nicotinamide adenine dinucleotide phosphate - reduced <=> 9-methyl-3-hydroxy-decanoyl-ACP + Nicotinamide adenine dinucleotide phosphate in the cytoplasm. 9-methyl-3-oxo-decanoyl-ACPNADP+ oxidoreductase (EC 1.1.1.100), encoded by LCAUCD174_RS00935 or LCAUCD174_RS03705 or LCAUCD174_RS09830. MetaNetX MNXR27667.
- 9-methyl-3-hydroxy-decanoyl-ACP => 9-methyl-trans-dec-2-enoyl-ACP + Water in the cytoplasm. 9-methyl-3-hydroxy-decanoyl-ACP hydro-lyase (EC 4.2.1.59), no gene assigned. MetaNetX MNXR27668.
- 9-methyl-trans-dec-2-enoyl-ACP + proton + Nicotinamide adenine dinucleotide - reduced => 9-methyl-decanoyl-ACP + Nicotinamide adenine dinucleotide in the cytoplasm. 9-methyl-trans-dec-2-enoyl-ACPNAD+ oxidoreductase (A-specific) (EC 1.3.1.9), no gene assigned. MetaNetX MNXR27715.
- 9-methyl-decanoyl-ACP + proton + Malonyl-[acyl-carrier protein] => 11-methyl-3-oxo-dodecanoyl-ACP + acyl carrier protein + Carbon dioxide in the cytoplasm. 9-methyl-decanoyl-ACPmalonyl-[acyl-carrier-protein] C-acyltransferase (decarboxylating) (EC 2.3.1.41), encoded by LCAUCD174_RS03710 and LCAUCD174_RS03685. MetaNetX MNXR47564.
- 11-methyl-3-oxo-dodecanoyl-ACP + proton + Nicotinamide adenine dinucleotide phosphate - reduced <=> 11-methyl-3-hydroxy-dodecanoyl-ACP + Nicotinamide adenine dinucleotide phosphate in the cytoplasm. 11-methyl-3-oxo-dodecanoyl-ACPNADP+ oxidoreductase (EC 1.1.1.100), encoded by LCAUCD174_RS03705 or LCAUCD174_RS09830 or LCAUCD174_RS00935. MetaNetX MNXR27671.
- 11-methyl-3-hydroxy-dodecanoyl-ACP => 11-methyl-trans-dodec-2-enoyl-ACP + Water in the cytoplasm. 11-methyl-3-hydroxy-dodecanoyl-ACP hydro-lyase (EC 4.2.1.59), no gene assigned. MetaNetX MNXR27672.
- 11-methyl-trans-dodec-2-enoyl-ACP + proton + Nicotinamide adenine dinucleotide - reduced => 11-methyl-dodecanoyl-ACP + Nicotinamide adenine dinucleotide in the cytoplasm. 11-methyl-trans-dodec-2-enoyl-ACPNAD+ oxidoreductase (A-specific) (EC 1.3.1.9), no gene assigned. MetaNetX MNXR27716.
- 11-methyl-dodecanoyl-ACP + proton + Malonyl-[acyl-carrier protein] => 13-methyl-3-oxo-tetra-decanoyl-ACP + acyl carrier protein + Carbon dioxide in the cytoplasm. 11-methyl-dodecanoyl-ACPmalonyl-[acyl-carrier-protein] C-acyltransferase (decarboxylating) (EC 2.3.1.41), encoded by LCAUCD174_RS03685 and LCAUCD174_RS03710. MetaNetX MNXR47565.
- 13-methyl-3-oxo-tetra-decanoyl-ACP + proton + Nicotinamide adenine dinucleotide phosphate - reduced <=> 13-methyl-3-hydroxy-tetra-decanoyl-ACP + Nicotinamide adenine dinucleotide phosphate in the cytoplasm. 13-methyl-3-oxo-tetra-decanoyl-ACPNADP+ oxidoreductase (EC 1.1.1.100), encoded by LCAUCD174_RS09830 or LCAUCD174_RS03705 or LCAUCD174_RS00935. MetaNetX MNXR27675.
- 13-methyl-3-hydroxy-tetra-decanoyl-ACP => 13-methyl-trans-tetra-dec-2-enoyl-ACP + Water in the cytoplasm. 13-methyl-3-hydroxy-tetra-decanoyl-ACP hydro-lyase (EC 4.2.1.59), no gene assigned. MetaNetX MNXR27676.
- 13-methyl-trans-tetra-dec-2-enoyl-ACP + proton + Nicotinamide adenine dinucleotide - reduced => 13-methyl-tetra-decanoyl-ACP + Nicotinamide adenine dinucleotide in the cytoplasm. 13-methyl-trans-tetra-dec-2-enoyl-ACPNAD+ oxidoreductase (A-specific) (EC 1.3.1.9), no gene assigned. MetaNetX MNXR27717.
- 13-methyl-tetra-decanoyl-ACP + proton + Malonyl-[acyl-carrier protein] => 15-methyl-3-oxo-hexa-decanoyl-ACP + acyl carrier protein + Carbon dioxide in the cytoplasm. 13-methyl-tetra-decanoyl-ACPmalonyl-[acyl-carrier-protein] C-acyltransferase (decarboxylating) (EC 2.3.1.41), encoded by LCAUCD174_RS03685 and LCAUCD174_RS03710. MetaNetX MNXR47566.
- 15-methyl-3-oxo-hexa-decanoyl-ACP + proton + Nicotinamide adenine dinucleotide phosphate - reduced <=> 15-methyl-3-hydroxy-hexa-decanoyl-ACP + Nicotinamide adenine dinucleotide phosphate in the cytoplasm. 15-methyl-3-oxo-hexa-decanoyl-ACPNADP+ oxidoreductase (EC 1.1.1.100), encoded by LCAUCD174_RS09830 or LCAUCD174_RS03705 or LCAUCD174_RS00935. MetaNetX MNXR27679.
- 15-methyl-3-hydroxy-hexa-decanoyl-ACP => 15-methyl-trans-hexa-dec-2-enoyl-ACP + Water in the cytoplasm. 15-methyl-3-hydroxy-hexa-decanoyl-ACP hydro-lyase (EC 4.2.1.59), no gene assigned. MetaNetX MNXR27680.
- 15-methyl-trans-hexa-dec-2-enoyl-ACP + proton + Nicotinamide adenine dinucleotide - reduced => 15-methyl-hexa-decanoyl-ACP + Nicotinamide adenine dinucleotide in the cytoplasm. 15-methyl-trans-hexa-dec-2-enoyl-ACPNAD+ oxidoreductase (A-specific) (EC 1.3.1.9), no gene assigned. MetaNetX MNXR27718.
- 2-methylbutanoyl-ACP,2-methylbutyryl-ACP + proton + Malonyl-[acyl-carrier protein] => 4-methyl-3-oxo-hexanoyl-ACP + acyl carrier protein + Carbon dioxide in the cytoplasm. 4-methyl-3-oxo-hexanoyl-ACPmalonyl-[acyl-carrier-protein] C-acyltransferase (decarboxylating) (EC 2.3.1.41), encoded by LCAUCD174_RS03710 and LCAUCD174_RS03685. MetaNetX MNXR47554.
- 4-methyl-3-oxo-hexanoyl-ACP + proton + Nicotinamide adenine dinucleotide phosphate - reduced <=> 4-methyl-3-hydroxy-hexanoyl-ACP + Nicotinamide adenine dinucleotide phosphate in the cytoplasm. 4-methyl-3-oxo-hexanoyl-ACPNADP+ oxidoreductase (EC 1.1.1.100), encoded by LCAUCD174_RS00935 or LCAUCD174_RS03705 or LCAUCD174_RS09830. MetaNetX MNXR27634.
- 4-methyl-3-hydroxy-hexanoyl-ACP => 4-methyl-trans-hex-2-enoyl-ACP + Water in the cytoplasm. 4-methyl-3-hydroxy-hexanoyl-ACP hydro-lyase (EC 4.2.1.59), no gene assigned. MetaNetX MNXR27635.
- 4-methyl-trans-hex-2-enoyl-ACP + proton + Nicotinamide adenine dinucleotide phosphate - reduced => 4-methyl-hexanoyl-ACP + Nicotinamide adenine dinucleotide phosphate in the cytoplasm. 4mthex2eACP[c][e]:nad[c]P+ oxidoreductase (A-specific) (EC 1.3.1.10), no gene assigned. MetaNetX MNXR27636.
- 4-methyl-hexanoyl-ACP + proton + Malonyl-[acyl-carrier protein] => 6-methyl-3-oxo-octanoyl-ACP + acyl carrier protein + Carbon dioxide in the cytoplasm. 4-methyl-hexanoyl-ACPmalonyl-[acyl-carrier-protein] C-acyltransferase (decarboxylating) (EC 2.3.1.41), encoded by LCAUCD174_RS03710 and LCAUCD174_RS03685. MetaNetX MNXR47555.
- 6-methyl-3-oxo-octanoyl-ACP + proton + Nicotinamide adenine dinucleotide phosphate - reduced <=> 6-methyl-3-hydroxy-octanoyl-ACP + Nicotinamide adenine dinucleotide phosphate in the cytoplasm. 6-methyl-3-oxo-octanoyl-ACPNADP+ oxidoreductase (EC 1.1.1.100), encoded by LCAUCD174_RS00935 or LCAUCD174_RS03705 or LCAUCD174_RS09830. MetaNetX MNXR27638.
- 6-methyl-3-hydroxy-octanoyl-ACP => 6-methyl-trans-oct-2-enoyl-ACP + Water in the cytoplasm. 6-methyl-3-hydroxy-octanoyl-ACP hydro-lyase (EC 4.2.1.59), no gene assigned. MetaNetX MNXR27639.
- 6-methyl-trans-oct-2-enoyl-ACP + proton + Nicotinamide adenine dinucleotide - reduced => 6-methyl-octanoyl-ACP + Nicotinamide adenine dinucleotide in the cytoplasm. 6-methyl-trans-oct-2-enoyl-ACPNAD+ oxidoreductase (A-specific) (EC 1.3.1.9), no gene assigned. MetaNetX MNXR27708.
- 6-methyl-octanoyl-ACP + proton + Malonyl-[acyl-carrier protein] => 8-methyl-3-oxo-decanoyl-ACP + acyl carrier protein + Carbon dioxide in the cytoplasm. 6-methyl-octanoyl-ACPmalonyl-[acyl-carrier-protein] C-acyltransferase (decarboxylating) (EC 2.3.1.41), encoded by LCAUCD174_RS03685 and LCAUCD174_RS03710. MetaNetX MNXR47556.
- 8-methyl-3-oxo-decanoyl-ACP + proton + Nicotinamide adenine dinucleotide phosphate - reduced <=> 8-methyl-3-hydroxy-decanoyl-ACP + Nicotinamide adenine dinucleotide phosphate in the cytoplasm. 8-methyl-3-oxo-decanoyl-ACPNADP+ oxidoreductase (EC 1.1.1.100), encoded by LCAUCD174_RS00935 or LCAUCD174_RS03705 or LCAUCD174_RS09830. MetaNetX MNXR27642.
- 8-methyl-3-hydroxy-decanoyl-ACP => 8-methyl-trans-dec-2-enoyl-ACP + Water in the cytoplasm. 8-methyl-3-hydroxy-decanoyl-ACP hydro-lyase (EC 4.2.1.59), no gene assigned. MetaNetX MNXR27643.
- 8-methyl-trans-dec-2-enoyl-ACP + proton + Nicotinamide adenine dinucleotide - reduced => 8-methyl-decanoyl-ACP + Nicotinamide adenine dinucleotide in the cytoplasm. 8-methyl-trans-dec-2-enoyl-ACPNAD+ oxidoreductase (A-specific) (EC 1.3.1.9), no gene assigned. MetaNetX MNXR27709.
- 8-methyl-decanoyl-ACP + proton + Malonyl-[acyl-carrier protein] => 10-methyl-3-oxo-dodecanoyl-ACP + acyl carrier protein + Carbon dioxide in the cytoplasm. 8-methyl-decanoyl-ACPmalonyl-[acyl-carrier-protein] C-acyltransferase (decarboxylating) (EC 2.3.1.41), encoded by LCAUCD174_RS03710 and LCAUCD174_RS03685. MetaNetX MNXR47557.
- 10-methyl-3-oxo-dodecanoyl-ACP + proton + Nicotinamide adenine dinucleotide phosphate - reduced <=> 10-methyl-3-hydroxy-dodecanoyl-ACP + Nicotinamide adenine dinucleotide phosphate in the cytoplasm. 10-methyl-3-oxo-dodecanoyl-ACPNADP+ oxidoreductase (EC 1.1.1.100), encoded by LCAUCD174_RS00935 or LCAUCD174_RS03705 or LCAUCD174_RS09830. MetaNetX MNXR27646.
- 10-methyl-3-hydroxy-dodecanoyl-ACP => 10-methyl-trans-dodec-2-enoyl-ACP + Water in the cytoplasm. 10-methyl-3-hydroxy-dodecanoyl-ACP hydro-lyase (EC 4.2.1.59), no gene assigned. MetaNetX MNXR27647.
- 10-methyl-trans-dodec-2-enoyl-ACP + proton + Nicotinamide adenine dinucleotide phosphate - reduced => 10-methyl-dodecanoyl-ACP + Nicotinamide adenine dinucleotide phosphate in the cytoplasm. 10mtddec2eACP[c][e]:nad[c]P+ oxidoreductase (A-specific) (EC 1.3.1.10), no gene assigned. MetaNetX MNXR27648.
- 10-methyl-dodecanoyl-ACP + proton + Malonyl-[acyl-carrier protein] => 12-methyl-3-oxo-tetra-decanoyl-ACP + acyl carrier protein + Carbon dioxide in the cytoplasm. 10-methyl-dodecanoyl-ACPmalonyl-[acyl-carrier-protein] C-acyltransferase (decarboxylating) (EC 2.3.1.41), encoded by LCAUCD174_RS03710 and LCAUCD174_RS03685. MetaNetX MNXR47558.
- 12-methyl-3-oxo-tetra-decanoyl-ACP + proton + Nicotinamide adenine dinucleotide phosphate - reduced <=> 12-methyl-3-hydroxy-tetra-decanoyl-ACP + Nicotinamide adenine dinucleotide phosphate in the cytoplasm. 12-methyl-3-oxo-tetra-decanoyl-ACPNADP+ oxidoreductase (EC 1.1.1.100), encoded by LCAUCD174_RS00935 or LCAUCD174_RS09830 or LCAUCD174_RS03705. MetaNetX MNXR27650.
- 12-methyl-3-hydroxy-tetra-decanoyl-ACP => 12-methyl-trans-tetra-dec-2-enoyl-ACP + Water in the cytoplasm. 12-methyl-3-hydroxy-tetra-decanoyl-ACP hydro-lyase (EC 4.2.1.59), no gene assigned. MetaNetX MNXR27651.
- 12-methyl-trans-tetra-dec-2-enoyl-ACP + proton + Nicotinamide adenine dinucleotide - reduced => 12-methyl-tetra-decanoyl-ACP + Nicotinamide adenine dinucleotide in the cytoplasm. 12-methyl-trans-tetra-dec-2-enoyl-ACPNAD+ oxidoreductase (A-specific) (EC 1.3.1.9), no gene assigned. MetaNetX MNXR27711.
- 12-methyl-tetra-decanoyl-ACP + proton + Malonyl-[acyl-carrier protein] => 14-methyl-3-oxo-hexa-decanoyl-ACP + acyl carrier protein + Carbon dioxide in the cytoplasm. 12-methyl-tetra-decanoyl-ACPmalonyl-[acyl-carrier-protein] C-acyltransferase (decarboxylating) (EC 2.3.1.41), encoded by LCAUCD174_RS03685 and LCAUCD174_RS03710. MetaNetX MNXR47559.
- 14-methyl-3-oxo-hexa-decanoyl-ACP + proton + Nicotinamide adenine dinucleotide phosphate - reduced <=> 14-methyl-3-hydroxy-hexa-decanoyl-ACP + Nicotinamide adenine dinucleotide phosphate in the cytoplasm. 14-methyl-3-oxo-hexa-decanoyl-ACPNADP+ oxidoreductase (EC 1.1.1.100), encoded by LCAUCD174_RS00935 or LCAUCD174_RS03705 or LCAUCD174_RS09830. MetaNetX MNXR27654.
- 14-methyl-3-hydroxy-hexa-decanoyl-ACP => 14-methyl-trans-hexa-dec-2-enoyl-ACP + Water in the cytoplasm. 14-methyl-3-hydroxy-hexa-decanoyl-ACP hydro-lyase (EC 4.2.1.59), no gene assigned. MetaNetX MNXR27655.
- 14-methyl-trans-hexa-dec-2-enoyl-ACP + proton + Nicotinamide adenine dinucleotide phosphate - reduced => 14-methyl-hexa-decanoyl-ACP + Nicotinamide adenine dinucleotide phosphate in the cytoplasm. 14mtpalm2eACP[c][e]:nad[c]P+ oxidoreductase (A-specific) (EC 1.3.1.10), no gene assigned. MetaNetX MNXR27656.
- 4-methyl-pentanoyl-ACP + proton + Malonyl-[acyl-carrier protein] => 6-methyl-3-oxo-heptanoyl-ACP + acyl carrier protein + Carbon dioxide in the cytoplasm. 4-methyl-pentanoyl-ACPmalonyl-[acyl-carrier-protein] C-acyltransferase (decarboxylating) (EC 2.3.1.41), encoded by LCAUCD174_RS03710 and LCAUCD174_RS03685. MetaNetX MNXR47569.
- 6-methyl-3-oxo-heptanoyl-ACP + proton + Nicotinamide adenine dinucleotide phosphate - reduced <=> 6-methyl-3-hydroxy-heptanoyl-ACP + Nicotinamide adenine dinucleotide phosphate in the cytoplasm. 6-methyl-3-oxo-heptanoyl-ACPNADP+ oxidoreductase (EC 1.1.1.100), encoded by LCAUCD174_RS00935 or LCAUCD174_RS09830 or LCAUCD174_RS03705. MetaNetX MNXR27688.
- 6-methyl-heptanoyl-ACP + proton + Malonyl-[acyl-carrier protein] => 8-methyl-3-oxo-nonanoyl-ACP + acyl carrier protein + Carbon dioxide in the cytoplasm. 6-methyl-heptanoyl-ACPmalonyl-[acyl-carrier-protein] C-acyltransferase (decarboxylating) (EC 2.3.1.41), encoded by LCAUCD174_RS03685 and LCAUCD174_RS03710. MetaNetX MNXR47570.
- 8-methyl-3-oxo-nonanoyl-ACP + proton + Nicotinamide adenine dinucleotide phosphate - reduced <=> 8-methyl-3-hydroxy-nonanoyl-ACP + Nicotinamide adenine dinucleotide phosphate in the cytoplasm. 8-methyl-3-oxo-nonanoyl-ACPNADP+ oxidoreductase (EC 1.1.1.100), encoded by LCAUCD174_RS00935 or LCAUCD174_RS03705 or LCAUCD174_RS09830. MetaNetX MNXR27692.
- 8-methyl-nonanoyl-ACP + proton + Malonyl-[acyl-carrier protein] => 10-methyl-3-oxo-undecanoyl-ACP + acyl carrier protein + Carbon dioxide in the cytoplasm. 8-methyl-nonanoyl-ACPmalonyl-[acyl-carrier-protein] C-acyltransferase (decarboxylating) (EC 2.3.1.41), encoded by LCAUCD174_RS03685 and LCAUCD174_RS03710. MetaNetX MNXR47571.
- 10-methyl-3-oxo-undecanoyl-ACP + proton + Nicotinamide adenine dinucleotide phosphate - reduced <=> 10-methyl-3-hydroxy-undecanoyl-ACP + Nicotinamide adenine dinucleotide phosphate in the cytoplasm. 10-methyl-3-oxo-undecanoyl-ACPNADP+ oxidoreductase (EC 1.1.1.100), encoded by LCAUCD174_RS00935 or LCAUCD174_RS03705 or LCAUCD174_RS09830. MetaNetX MNXR27696.
- ATP + Coenzyme A + tetradecanoate (n-C14:0) => AMP + Diphosphate + Tetradecanoyl-CoA (n-C14:0CoA) in the cytoplasm. Fatty-Acid- Coenzyme A Ligase (Tetradecanoate) (EC 6.2.1.3), encoded by LCAUCD174_RS02150 or WP_003596133.1.
- ATP + Coenzyme A + Hexadecanoate (n-C16:0) => AMP + Palmitoyl-CoA (n-C16:0CoA) + Diphosphate in the cytoplasm. C160 Fatty Acid Activation (EC 6.2.1.3), encoded by LCAUCD174_RS02150 or WP_003596133.1.
- ATP + Coenzyme A + Hexadecenoate (n-C16:1) <=> AMP + Hexadecenoyl-CoA (n-C16:1CoA) + Diphosphate in the cytoplasm. Fatty-Acid- Coenzyme A Ligase (Hexadecenoate), encoded by WP_003596133.1 or LCAUCD174_RS02150. MetaNetX MNXR99156.
- ATP + Coenzyme A + octadecanoate (n-C18:0) => AMP + Diphosphate + Stearoyl-CoA (n-C18:0CoA) in the cytoplasm. C180 Fatty Acid Activation (EC 6.2.1.3), encoded by LCAUCD174_RS02150 or WP_003596133.1.
- ATP + Coenzyme A + octadecenoate (n-C18:1) => AMP + Octadecenoyl-CoA (n-C18:1CoA) + Diphosphate in the cytoplasm. C181 Fatty Acid Activation (EC 6.2.1.3), encoded by LCAUCD174_RS02150 or WP_003596133.1.
- ATP + Coenzyme A + Fatty acid (Anteiso-C15:0) <=> fa4coa,Anteiso-C15:0 CoA Anteisopentadecanoyl-CoA + AMP + Diphosphate in the cytoplasm. fatty-acid--CoA ligase (ANTEISO15) (EC 6.2.1.3), encoded by LCAUCD174_RS02150 or WP_003596133.1. MetaNetX MNXR27602.
- ATP + Coenzyme A + Fatty acid (Anteiso-C17:0) <=> fa12coa,Anteiso-C17:0 CoA Anteisoheptadecanoyl-CoA + AMP + Diphosphate in the cytoplasm. fatty-acid--CoA ligase (ANTEISO17) (EC 6.2.1.3), encoded by LCAUCD174_RS02150 or WP_003596133.1. MetaNetX MNXR27605.
- ATP + Coenzyme A + Fatty acid (Iso-C14:0) <=> AMP + fa1coa,Iso-C14:0 CoA Isotetradecanoyl-CoA + Diphosphate in the cytoplasm. fatty-acid--CoA ligase (ISO14) (EC 6.2.1.3), encoded by LCAUCD174_RS02150 or WP_003596133.1. MetaNetX MNXR27601.
- ATP + Coenzyme A + Fatty acid (Iso-C15:0) <=> AMP + fa3coa,Iso-C15:0 CoA Isopentadecanoyl-CoA + Diphosphate in the cytoplasm. fatty-acid--CoA ligase (ISO15) (EC 6.2.1.3), encoded by WP_003596133.1 or LCAUCD174_RS02150. MetaNetX MNXR27603.
- ATP + Coenzyme A + Fatty acid (iso-C16:0) <=> AMP + fa6coa,Iso-C16:0 CoA Isohexadecanoyl-CoA + Diphosphate in the cytoplasm. fatty-acid--CoA ligase (ISO16) (EC 6.2.1.3), encoded by WP_003596133.1 or LCAUCD174_RS02150. MetaNetX MNXR27604.
- ATP + Coenzyme A + Fatty acid (Iso-C17:0) <=> AMP + fa11coa, Iso-C17:0 CoA Isoheptadecanoyl-CoA + Diphosphate in the cytoplasm. fatty-acid--CoA ligase (ISO17) (EC 6.2.1.3), encoded by WP_003596133.1 or LCAUCD174_RS02150. MetaNetX MNXR27606.
- Acetyl-ACP + proton + Malonyl-[acyl-carrier protein] => acyl carrier protein + Acetoacetyl-ACP + Carbon dioxide in the cytoplasm. beta-ketoacyl-ACP synthase (EC 2.3.1.41), encoded by LCAUCD174_RS03710 and LCAUCD174_RS03685. MetaNetX MNXR83172.
- Acetoacetyl-ACP + proton + Nicotinamide adenine dinucleotide phosphate - reduced <=> (3R)-3-Hydroxyacyl-[acyl-carrier protein] + Nicotinamide adenine dinucleotide phosphate in the cytoplasm. 3-oxoacyl-[acyl-carrier-protein] reductase (n-C4:0) (EC 1.1.1.100), encoded by LCAUCD174_RS03705 or LCAUCD174_RS09830 or LCAUCD174_RS00935. MetaNetX MNXR74285.
- (3R)-3-Hydroxyacyl-[acyl-carrier protein] => But-2-enoyl-[acyl-carrier protein] + Water in the cytoplasm. 3-hydroxyacyl-[acyl-carrier-protein] dehydratase (n-C4:0) (EC 4.2.1.59), no gene assigned. MetaNetX MNXR71008.
- But-2-enoyl-[acyl-carrier protein] + proton + Nicotinamide adenine dinucleotide - reduced => Butyryl-ACP (n-C4:0ACP) + Nicotinamide adenine dinucleotide in the cytoplasm. enoyl-[acyl-carrier-protein] reductase (NADH) (n-C4:0) (EC 1.3.1.9), no gene assigned.
- Butyryl-ACP (n-C4:0ACP) + proton + Malonyl-[acyl-carrier protein] => 3-Oxohexanoyl-[acyl-carrier protein] + acyl carrier protein + Carbon dioxide in the cytoplasm. 3-oxoacyl-[acyl-carrier-protein] synthase (n-C6:0) (EC 2.3.1.41), encoded by LCAUCD174_RS03685 and LCAUCD174_RS03710. MetaNetX MNXR81385.
- 3-Oxohexanoyl-[acyl-carrier protein] + proton + Nicotinamide adenine dinucleotide phosphate - reduced <=> (R)-3-Hydroxyhexanoyl-[acyl-carrier protein] + Nicotinamide adenine dinucleotide phosphate in the cytoplasm. 3-oxoacyl-[acyl-carrier-protein] reductase (n-C6:0) (EC 1.1.1.100), encoded by LCAUCD174_RS03705 or LCAUCD174_RS09830 or LCAUCD174_RS00935. MetaNetX MNXR68190.
- (R)-3-Hydroxyhexanoyl-[acyl-carrier protein] => Water + trans-Hex-2-enoyl-[acyl-carrier protein] in the cytoplasm. 3-hydroxyacyl-[acyl-carrier-protein] dehydratase (n-C6:0) (EC 4.2.1.59), no gene assigned. MetaNetX MNXR68177.
- proton + Nicotinamide adenine dinucleotide - reduced + trans-Hex-2-enoyl-[acyl-carrier protein] => Hexanoyl-ACP (n-C6:0ACP) + Nicotinamide adenine dinucleotide in the cytoplasm. enoyl-[acyl-carrier-protein] reductase (NADH) (n-C6:0) (EC 1.3.1.9), no gene assigned. MetaNetX MNXR68780.
- proton + Hexanoyl-ACP (n-C6:0ACP) + Malonyl-[acyl-carrier protein] => 3-Oxooctanoyl-[acyl-carrier protein] + acyl carrier protein + Carbon dioxide in the cytoplasm. 3-oxoacyl-[acyl-carrier-protein] synthase (n-C8:0) (EC 2.3.1.41), encoded by LCAUCD174_RS03710 and LCAUCD174_RS03685. MetaNetX MNXR81386.
- 3-Oxooctanoyl-[acyl-carrier protein] + proton + Nicotinamide adenine dinucleotide phosphate - reduced <=> (R)-3-Hydroxyoctanoyl-[acyl-carrier protein] + Nicotinamide adenine dinucleotide phosphate in the cytoplasm. 3-oxoacyl-[acyl-carrier-protein] reductase (n-C8:0) (EC 1.1.1.100), encoded by LCAUCD174_RS09830 or LCAUCD174_RS03705 or LCAUCD174_RS00935. MetaNetX MNXR68191.
- (R)-3-Hydroxyoctanoyl-[acyl-carrier protein] => Water + trans-Oct-2-enoyl-[acyl-carrier protein] in the cytoplasm. 3-hydroxyacyl-[acyl-carrier-protein] dehydratase (n-C8:0) (EC 4.2.1.59), no gene assigned. MetaNetX MNXR68178.
- proton + Nicotinamide adenine dinucleotide - reduced + trans-Oct-2-enoyl-[acyl-carrier protein] => Nicotinamide adenine dinucleotide + Octanoyl-ACP (n-C8:0ACP) in the cytoplasm. enoyl-[acyl-carrier-protein] reductase (NADH) (n-C8:0) (EC 1.3.1.9), no gene assigned. MetaNetX MNXR68782.
- proton + Malonyl-[acyl-carrier protein] + Octanoyl-ACP (n-C8:0ACP) => 3-Oxodecanoyl-[acyl-carrier protein] + acyl carrier protein + Carbon dioxide in the cytoplasm. 3-oxoacyl-[acyl-carrier-protein] synthase (n-C10:0) (EC 2.3.1.41), encoded by LCAUCD174_RS03710 and LCAUCD174_RS03685. MetaNetX MNXR81380.
- 3-Oxodecanoyl-[acyl-carrier protein] + proton + Nicotinamide adenine dinucleotide phosphate - reduced <=> (R)-3-Hydroxydecanoyl-[acyl-carrier protein] + Nicotinamide adenine dinucleotide phosphate in the cytoplasm. 3-oxoacyl-[acyl-carrier-protein] reductase (n-C10:0) (EC 1.1.1.100), encoded by LCAUCD174_RS03705 or LCAUCD174_RS09830 or LCAUCD174_RS00935. MetaNetX MNXR68183.
- (R)-3-Hydroxydecanoyl-[acyl-carrier protein] => Water + trans-Dec-2-enoyl-[acyl-carrier protein] in the cytoplasm. 3-hydroxyacyl-[acyl-carrier-protein] dehydratase (n-C10:0) (EC 4.2.1.59), no gene assigned. MetaNetX MNXR68167.
- proton + Nicotinamide adenine dinucleotide - reduced + trans-Dec-2-enoyl-[acyl-carrier protein] => Decanoyl-ACP (n-C10:0ACP) + Nicotinamide adenine dinucleotide in the cytoplasm. enoyl-[acyl-carrier-protein] reductase (NADH) (n-C10:0) (EC 1.3.1.9), no gene assigned. MetaNetX MNXR68768.
- Decanoyl-ACP (n-C10:0ACP) + proton + Malonyl-[acyl-carrier protein] => 3-Oxododecanoyl-[acyl-carrier protein] + acyl carrier protein + Carbon dioxide in the cytoplasm. 3-oxoacyl-[acyl-carrier-protein] synthase (n-C12:0) (EC 2.3.1.41), encoded by LCAUCD174_RS03710 and LCAUCD174_RS03685. MetaNetX MNXR81381.
- 3-Oxododecanoyl-[acyl-carrier protein] + proton + Nicotinamide adenine dinucleotide phosphate - reduced <=> (R)-3-Hydroxydodecanoyl-[acyl-carrier protein] + Nicotinamide adenine dinucleotide phosphate in the cytoplasm. 3-oxoacyl-[acyl-carrier-protein] reductase (n-C12:0) (EC 1.1.1.100), encoded by LCAUCD174_RS09830 or LCAUCD174_RS03705 or LCAUCD174_RS00935. MetaNetX MNXR68184.
- (R)-3-Hydroxydodecanoyl-[acyl-carrier protein] => Water + trans-Dodec-2-enoyl-[acyl-carrier protein] in the cytoplasm. 3-hydroxyacyl-[acyl-carrier-protein] dehydratase (n-C12:0) (EC 4.2.1.59), no gene assigned. MetaNetX MNXR68168.
- proton + Nicotinamide adenine dinucleotide - reduced + trans-Dodec-2-enoyl-[acyl-carrier protein] => Dodecanoyl-ACP (n-C12:0ACP) + Nicotinamide adenine dinucleotide in the cytoplasm. enoyl-[acyl-carrier-protein] reductase (NADH) (n-C12:0) (EC 1.3.1.9), no gene assigned. MetaNetX MNXR68770.
- Dodecanoyl-ACP (n-C12:0ACP) + proton + Malonyl-[acyl-carrier protein] => 3-Oxotetradecanoyl-[acyl-carrier protein] + acyl carrier protein + Carbon dioxide in the cytoplasm. 3-oxoacyl-[acyl-carrier-protein] synthase (n-C14:0) (EC 2.3.1.41), encoded by LCAUCD174_RS03685 and LCAUCD174_RS03710. MetaNetX MNXR81382.
- 3-Oxotetradecanoyl-[acyl-carrier protein] + proton + Nicotinamide adenine dinucleotide phosphate - reduced <=> (R)-3-Hydroxytetradecanoyl-[acyl-carrier protein] + Nicotinamide adenine dinucleotide phosphate in the cytoplasm. 3-oxoacyl-[acyl-carrier-protein] reductase (n-C14:0) (EC 1.1.1.100), encoded by LCAUCD174_RS03705 or LCAUCD174_RS09830 or LCAUCD174_RS00935. MetaNetX MNXR68185.
- (R)-3-Hydroxytetradecanoyl-[acyl-carrier protein] => Water + trans-Tetradec-2-enoyl-[acyl-carrier protein] in the cytoplasm. 3-hydroxyacyl-[acyl-carrier-protein] dehydratase (n-C14:0) (EC 4.2.1.59), no gene assigned. MetaNetX MNXR68170.
- proton + Nicotinamide adenine dinucleotide - reduced + trans-Tetradec-2-enoyl-[acyl-carrier protein] => Myristoyl-ACP (n-C14:0ACP) + Nicotinamide adenine dinucleotide in the cytoplasm. enoyl-[acyl-carrier-protein] reductase (NADH) (n-C14:0) (EC 1.3.1.9), no gene assigned. MetaNetX MNXR68773.
- proton + Malonyl-[acyl-carrier protein] + Myristoyl-ACP (n-C14:0ACP) => 3-Oxohexadecanoyl-[acyl-carrier protein] + acyl carrier protein + Carbon dioxide in the cytoplasm. 3-oxoacyl-[acyl-carrier-protein] synthase (n-C16:0) (EC 2.3.1.41), encoded by LCAUCD174_RS03685 and LCAUCD174_RS03710. MetaNetX MNXR81383.
- 3-Oxohexadecanoyl-[acyl-carrier protein] + proton + Nicotinamide adenine dinucleotide phosphate - reduced <=> R-3-hydroxypalmitoyl-[acyl-carrier protein] + Nicotinamide adenine dinucleotide phosphate in the cytoplasm. 3-oxoacyl-[acyl-carrier-protein] reductase (n-C16:0) (EC 1.1.1.100), encoded by LCAUCD174_RS09830 or LCAUCD174_RS03705 or LCAUCD174_RS00935. MetaNetX MNXR68186.
- R-3-hydroxypalmitoyl-[acyl-carrier protein] => Water + trans-Hexadec-2-enoyl-[acyl-carrier protein] in the cytoplasm. 3-hydroxyacyl-[acyl-carrier-protein] dehydratase (n-C16:0) (EC 4.2.1.59), no gene assigned. MetaNetX MNXR68172.
- proton + Nicotinamide adenine dinucleotide - reduced + trans-Hexadec-2-enoyl-[acyl-carrier protein] => Nicotinamide adenine dinucleotide + Palmitoyl-ACP (n-C16:0ACP) in the cytoplasm. enoyl-[acyl-carrier-protein] reductase (NADH) (n-C16:0) (EC 1.3.1.9), no gene assigned. MetaNetX MNXR74372.
- proton + Malonyl-[acyl-carrier protein] + Palmitoyl-ACP (n-C16:0ACP) => 3-Oxooctadecanoyl-[acyl-carrier protein] + acyl carrier protein + Carbon dioxide in the cytoplasm. 3-oxoacyl-[acyl-carrier-protein] synthase (n-C18:0) (EC 2.3.1.41), encoded by LCAUCD174_RS03685 and LCAUCD174_RS03710. MetaNetX MNXR79893.
- 3-Oxooctadecanoyl-[acyl-carrier protein] + proton + Nicotinamide adenine dinucleotide phosphate - reduced <=> (R)-3-Hydroxyoctadecanoyl-[acyl-carrier protein] + Nicotinamide adenine dinucleotide phosphate in the cytoplasm. 3-oxoacyl-[acyl-carrier-protein] reductase (n-C18:0) (EC 1.1.1.100), encoded by LCAUCD174_RS03705 or LCAUCD174_RS09830 or LCAUCD174_RS00935. MetaNetX MNXR27735.
- (R)-3-Hydroxyoctadecanoyl-[acyl-carrier protein] => Water + trans-octadec-2-enoyl-[acyl-carrier protein] in the cytoplasm. 3-hydroxyacyl-[acyl-carrier-protein] dehydratase (n-C18:0) (EC 4.2.1.59), no gene assigned. MetaNetX MNXR27736.
- proton + Nicotinamide adenine dinucleotide - reduced + trans-octadec-2-enoyl-[acyl-carrier protein] => Nicotinamide adenine dinucleotide + Octadecanoyl-ACP (n-C18:0ACP) in the cytoplasm. enoyl-[acyl-carrier-protein] reductase (NADH) (n-C18:0) (EC 1.3.1.9), no gene assigned. MetaNetX MNXR27738.

Genes: LCAUCD174_RS03705, LCAUCD174_RS09830, LCAUCD174_RS00935, LCAUCD174_RS03710, LCAUCD174_RS03685, LCAUCD174_RS02150, WP_003596133.1